# De Novo Triacylglycerol Biosynthesis TG(22:1(13Z)/20:4(5Z,8Z,11Z,14Z)/22:2(13Z,16Z)) (SMP0023642, PW024517)

Organism: Homo sapiens
Category: Metabolic

## Description
A triglyceride (TG, triacylglycerol, TAG, or triacylglyceride) is an ester derived from glycerol and three fatty acids. Triglycerides are the main constituents of body fat in humans and other animals, as well as vegetable fat. They are also present in the blood to enable the bidirectional transference of adipose fat and blood glucose from the liver, and are a major component of human skin oils. (Wikipedia) De novo biosynthesis of triglycerides is also known as the phosphatidic acid pathway, and it is mainly associated with the liver and adipose tissue. All membrane-localized enzymes are coloured dark green in the image. First, dihydroxyacetone phosphate (or glycerone phosphate) from glycolysis is used by the cytosolic enzyme glycerol-3-phosphate dehydrogenase [NAD(+)] to synthesize sn-glycerol 3-phosphate. Second, the mitochondrial outer membrane enzyme glycerol-3-phosphate acyltransferase esterifies an acyl-group to the sn-1 position of sn-glycerol 3-phosphate to form 1-acyl-sn-glycerol 3-phosphate (lysophosphatidic acid or LPA). The next three steps are localized to the endoplasmic reticulum membrane. The enzyme 1-acyl-sn-glycerol-3-phosphate acyltransferase converts LPA into phosphatidic acid (1,2-diacyl-sn-glycerol 3-phosphate) by esterifying an acyl-group to the sn-2 position of the glycerol backbone. Next, magnesium-dependent phosphatidate phosphatase catalyzes the conversion of phosphatidic acid into diacylglycerol. Last, the enzyme diacylglycerol O-acyltransferase synthesizes triacylglycerol from diacylglycerol and a fatty acyl-CoA.

## Proteins
Glycerol-3-phosphate acyltransferase 1, mitochondrial (GPAM, Q9HCL2); Glycerol-3-phosphate dehydrogenase [NAD(+)], cytoplasmic (GPD1, P21695); 1-acyl-sn-glycerol-3-phosphate acyltransferase alpha (AGPAT1, Q99943); Diacylglycerol O-acyltransferase 1 (DGAT1, O75907); Phosphatidate phosphatase LPIN1 (LPIN1, Q14693)

## Metabolites
Arachidonyl-CoA; Coenzyme A; DG(22:1(13Z)/20:4(5Z,8Z,11Z,14Z)/0:0); Dihydroxyacetone phosphate; Docosadienoyl-CoA; Erucoyl-CoA; Glycerol 3-phosphate; Hydrogen Ion; LPA(22:1(13Z)/0:0); NAD; NADH; PA(22:1(13Z)/20:4(5Z,8Z,11Z,14Z)); Phosphate; TG(22:1(13Z)/20:4(5Z,8Z,11Z,14Z)/22:2(13Z,16Z)); Water

## Reactions
1. NADH + Dihydroxyacetone phosphate + Hydrogen Ion => NAD + Glycerol 3-phosphate; enzyme: Glycerol-3-phosphate dehydrogenase [NAD(+)], cytoplasmic (GPD1)
2. Glycerol 3-phosphate + Erucoyl-CoA => Coenzyme A + LPA(22:1(13Z)/0:0); enzyme: Glycerol-3-phosphate acyltransferase 1, mitochondrial (GPAM)
3. LPA(22:1(13Z)/0:0) + Arachidonyl-CoA => Coenzyme A + PA(22:1(13Z)/20:4(5Z,8Z,11Z,14Z)); enzyme: 1-acyl-sn-glycerol-3-phosphate acyltransferase alpha (AGPAT1)
4. Water + PA(22:1(13Z)/20:4(5Z,8Z,11Z,14Z)) => DG(22:1(13Z)/20:4(5Z,8Z,11Z,14Z)/0:0) + Phosphate; enzyme: Phosphatidate phosphatase LPIN1 (LPIN1)
5. DG(22:1(13Z)/20:4(5Z,8Z,11Z,14Z)/0:0) + Docosadienoyl-CoA => Coenzyme A + TG(22:1(13Z)/20:4(5Z,8Z,11Z,14Z)/22:2(13Z,16Z)); enzyme: Diacylglycerol O-acyltransferase 1 (DGAT1)

## Linked pathways
Glycolysis via Dihydroxyacetone phosphate

## References
PMID 18238778, PMID 21873652, PMID 16214399, PMID 8944226, PMID 24549054, PMID 7772607, PMID 14702039, PMID 17974005